A KEGG organism pathway
Organism: Escherichia coli O6:K15:H31 536 (UPEC) (Prokaryotes > Bacteria > Enterobacteria > Escherichia)
Derived from the reference map by orthology, which does not show that the pathway is active here.

[Reactions]
  D-Glucose 1-phosphate => dTDP-glucose. dTTP + D-Glucose 1-phosphate <=> Diphosphate + dTDP-glucose (R02328, EC 2.7.7.24). Catalysed by glucose-1-phosphate thymidylyltransferase: ECP_3980.
  dTDP-glucose => dTDP-4-oxo-6-deoxy-D-glucose. dTDP-glucose <=> dTDP-4-oxo-6-deoxy-D-glucose + H2O (R06513, EC 4.2.1.46). Catalysed by dTDP-glucose 4,6-dehydratase: ECP_3979.

The pathway described above: Acarbose and validamycin biosynthesis - Escherichia coli O6:K15:H31 536 (UPEC)
KEGG pathway ecp00525
Class: Metabolism > Biosynthesis of other secondary metabolites
